Path2Models BMID000000141040: Toluene degradation
Organism: Salinibacter ruber (strain DSM 13855 / M31)
3 reactions and 2 genes.
The model assigns no subsystems; reactions are grouped by the KEGG pathway of their KEGG reaction, so a group may be only a fragment of its pathway. Arrows are two-way because the pipeline did not curate directions.

1. dienelactone hydrolase (MNXR58015_i), EC 3.1.1.45
   H2O + 3-Chloro-2-methyldienelactone ⇌ H(+) + 3-chloro-2-methyl-maleylacetate  (intracellular)
   Genes: SRU_1703

2. dienelactone hydrolase (MNXR10797_i), EC 3.1.1.-, 3.1.1.45
   H2O + 2-chloro-5-methyl-dienelactone ⇌ H(+) + 2-chloro-5-methyl-maleylacetate  (intracellular)
   Genes: SRU_1703

3. R05599 (MNXR16220_i), EC 4.2.1.-
   H2O + (E)-2-benzylidenesuccinyl-CoA(5-) ⇌ 2-carboxymethyl-3-hydroxyphenylpropionyl-CoA  (intracellular)
   Genes: MetaCyc_GCIK_2326_MONOMER

Genes: SRU_1703, MetaCyc_GCIK_2326_MONOMER